MJR8396C (wtscott31/megasphaera-mjr8396c-gem): 4-nitrophenol degradation I
Organism: an organism or community that the file does not name
4 reactions and 2 genes.

reaction | equation | compartment | EC | gene rule | PMID
rxn03551_c0: 4-Hydroxymuconic-semialdehyde:NAD+ oxidoreductase | H2O + NAD + 4-Hydroxymuconic semialdehyde -> 2 H+ + NADH + Maleylacetate | cytosol | 1.2.1.61 | KQ958206_1_13 or KQ958207_1_45 | -
rxn02141_c0: 3-oxoadipate:NAD+ oxidoreductase | H+ + NADH + Maleylacetate -> NAD + 3-Oxoadipate | cytosol | 1.3.1.32 | KQ958206_1_13 or KQ958207_1_45 | -
rxn02142_c0: 3-oxoadipate:NADP+ oxidoreductase | H+ + NADPH + Maleylacetate -> NADP + 3-Oxoadipate | cytosol | 1.3.1.32 | KQ958206_1_13 or KQ958207_1_45 | -
rxn16086_c0: maleylacetate reductase | H+ + NADH + 5-Methylmaleylacetate -> NAD + 2-Methyl-3-oxoadipate | cytosol | 1.3.1.32 | KQ958206_1_13 or KQ958207_1_45 | -

Genes: KQ958206_1_13, KQ958207_1_45